SRR9220014.asm1 (Gibbons-Lab/2021_microbiome_course_data): Murein Biosynthesis
Organism: an organism or community that the file does not name
15 reactions and 19 genes.
The model file names no subsystems; reactions are grouped by the subsystem or pathway that their identifiers have in BiGG, VMH, KEGG or MetaCyc, so a group may be only a fragment of its pathway.

1. Murein polymerizing transglycosylase (MPTG)
   2 Undecaprenyl-diphospho-N-acetylmuramoyl-(N-acetylglucosamine)-L-ala-D-glu-meso-2,6-diaminopimeloyl-D-ala-D-ala [cytosol] → 2 H+ [cytosol] + Two linked disacharide pentapeptide murein units (uncrosslinked, middle of chain) [periplasm] + 2 Undecaprenyl diphosphate [cytosol]
   Genes: k141_1188_258 or k141_2383_259 or k141_2383_322 or k141_270_143 or (k141_1188_258 and k141_123_42) or (k141_123_42 and k141_2383_322) or (k141_123_42 and k141_270_143) or (k141_1188_258 and k141_123_42 and k141_2383_264) or (k141_123_42 and k141_1709_59 and k141_2383_264) or (k141_123_42 and k141_2383_264 and k141_2383_322) or (k141_123_42 and k141_2383_264 and k141_270_143)

2. Murein crosslinking transpeptidase 1A:(A2pm->D-ala) (periplasm) (MCTP1App)
   Two linked disacharide pentapeptide murein units (uncrosslinked, middle of chain) → D-Alanine + Two disacharide linked murein units, pentapeptide crosslinked tetrapeptide (A2pm->D-ala) (middle of chain)  (periplasm)
   Genes: k141_2383_259 or k141_2383_322 or k141_270_143 or k141_827_97 or (k141_2383_259 and k141_2383_322 and k141_827_97) or (k141_2383_259 and k141_270_143 and k141_827_97)

3. Murein D,D-carboxypeptidase (murein5px4p) (periplasm) (MDDCP1pp), EC 3.4.16.4
   H2O + Two disacharide linked murein units, pentapeptide crosslinked tetrapeptide (A2pm->D-ala) (middle of chain) → D-Alanine + Two disacharide linked murein units, tetrapeptide corsslinked tetrapeptide (A2pm->D-ala) (middle of chain)  (periplasm)
   Genes: k141_1188_155 or k141_1622_231 or k141_1709_85 or k141_2357_121 or k141_827_100 or k141_928_48

4. Murein L,D-carboxypeptidase (murein5px4p) (periplasm) (MLDCP1App), EC 3.4.17.13
   H2O + Two disacharide linked murein units, pentapeptide crosslinked tetrapeptide (A2pm->D-ala) (middle of chain) → D-Alanyl-D-alanine + Two disacharide linked murein units, tripeptide crosslinked tetrapeptide (A2pm->D-ala) (middle of chain)  (periplasm)
   Genes: k141_123_87 or k141_1622_238 or k141_2109_58 or k141_629_292 or k141_928_73

5. Murein crosslinking transpeptidase 1B:(A2pm->A2pm) (periplasm) (MCTP1Bpp)
   Two linked disacharide pentapeptide murein units (uncrosslinked, middle of chain) → D-Alanyl-D-alanine + Two disacharide linked murein units, pentapeptide corsslinked tripeptide (A2pm->A2pm) (middle of chain)  (periplasm)
   Genes: k141_2109_58 or k141_2383_322 or k141_270_143 or k141_629_292 or k141_827_97

6. Murein L,D-carboxypeptidase (murein5px3p) (periplasm) (MLDCP3App), EC 3.4.17.13
   H2O + Two disacharide linked murein units, pentapeptide corsslinked tripeptide (A2pm->A2pm) (middle of chain) → D-Alanyl-D-alanine + Two disacharide linked murein units, tripeptide crosslinked tripeptide (A2pm->A2pm) (middle of chain)  (periplasm)
   Genes: k141_123_87 or k141_1622_238 or k141_2109_58 or k141_629_292 or k141_928_73

7. Murein D,D-carboxypeptidase (murein5p5p) (periplasm) (MDDCP3pp), EC 3.4.16.4
   H2O + Two linked disacharide pentapeptide murein units (uncrosslinked, middle of chain) → D-Alanine + Two linked disacharide pentapeptide and tetrapeptide murein units (uncrosslinked, middle of chain)  (periplasm)
   Genes: k141_1188_155 or k141_1622_231 or k141_1709_85 or k141_2357_121 or k141_827_100 or k141_928_48

8. Murein D,D-carboxypeptidase (murein5p4p) (periplasm) (MDDCP4pp), EC 3.4.16.4
   H2O + Two linked disacharide pentapeptide and tetrapeptide murein units (uncrosslinked, middle of chain) → D-Alanine + Two linked disacharide tetrapeptide murein units (uncrosslinked, middle of chain)  (periplasm)
   Genes: k141_1188_155 or k141_1622_231 or k141_1709_85 or k141_2357_121 or k141_827_100 or k141_928_48

9. Murein L,D-carboxypeptidase (murein4p4p) (periplasm) (MLDCP1Bpp), EC 3.4.17.13
   H2O + Two linked disacharide tetrapeptide murein units (uncrosslinked, middle of chain) → D-Alanine + Two linked disacharide tetrapeptide and tripeptide murein units (uncrosslinked, middle of chain)  (periplasm)
   Genes: k141_123_87 or k141_1622_238 or k141_2109_58 or k141_629_292 or k141_928_73

10. Murein L,D-carboxypeptidase (murein4p3p) (periplasm) (MLDCP2Bpp), EC 3.4.17.13
   H2O + Two linked disacharide tetrapeptide and tripeptide murein units (uncrosslinked, middle of chain) → D-Alanine + Two linked disacharide tripeptide murein units (uncrosslinked, middle of chain)  (periplasm)
   Genes: k141_123_87 or k141_1622_238 or k141_2109_58 or k141_629_292 or k141_928_73

11. Murein L,D-carboxypeptidase (murein5p5p) (periplasm) (MLDCP2App), EC 3.4.17.13
   H2O + Two linked disacharide pentapeptide murein units (uncrosslinked, middle of chain) → D-Alanyl-D-alanine + Two linked disacharide pentapeptide and tripeptide murein units (uncrosslinked, middle of chain)  (periplasm)
   Genes: k141_123_87 or k141_1622_238 or k141_2109_58 or k141_629_292 or k141_928_73

12. Murein D,D-carboxypeptidase (murein5p3p) (periplasm) (MDDCP5pp), EC 3.4.16.4
   H2O + Two linked disacharide pentapeptide and tripeptide murein units (uncrosslinked, middle of chain) → D-Alanine + Two linked disacharide tetrapeptide and tripeptide murein units (uncrosslinked, middle of chain)  (periplasm)
   Genes: k141_1188_155 or k141_1622_231 or k141_1709_85 or k141_2357_121 or k141_827_100 or k141_928_48

13. Murein polymerizing transglycosylase 2 (three linked units) (MPTG2)
   Two linked disacharide pentapeptide murein units (uncrosslinked, middle of chain) [periplasm] + Undecaprenyl-diphospho-N-acetylmuramoyl-(N-acetylglucosamine)-L-ala-D-glu-meso-2,6-diaminopimeloyl-D-ala-D-ala [cytosol] → H+ [cytosol] + Three linked disacharide pentapeptide murein units (uncrosslinked, middle of chain) [periplasm] + Undecaprenyl diphosphate [cytosol]
   Genes: k141_1188_258 or k141_2383_322 or k141_270_143 or (k141_1188_258 and k141_123_42) or (k141_123_42 and k141_2383_322) or (k141_123_42 and k141_270_143) or (k141_1188_258 and k141_123_42 and k141_2383_264) or (k141_123_42 and k141_1709_59 and k141_2383_264) or (k141_123_42 and k141_2383_264 and k141_2383_322) or (k141_123_42 and k141_2383_264 and k141_270_143)

14. Murein crosslinking transpeptidase 1A:(A2pm->D-ala) (periplasm) (MCTP2App)
   Three linked disacharide pentapeptide murein units (uncrosslinked, middle of chain) → 2 D-Alanine + Three disacharide linked murein units (pentapeptide crosslinked tetrapeptide (A2pm->D-ala) tetrapeptide corsslinked tetrapeptide (A2pm->D-ala)) (middle of chain)  (periplasm)
   Genes: k141_2383_259 or k141_2383_322 or k141_270_143 or k141_827_97 or (k141_2383_259 and k141_2383_322 and k141_827_97) or (k141_2383_259 and k141_270_143 and k141_827_97)

15. Murein D,D-carboxypeptidase (murein5px4px4p) (periplasm) (MDDCP2pp), EC 3.4.16.4
   H2O + Three disacharide linked murein units (pentapeptide crosslinked tetrapeptide (A2pm->D-ala) tetrapeptide corsslinked tetrapeptide (A2pm->D-ala)) (middle of chain) → D-Alanine + Three disacharide linked murein units (tetrapeptide crosslinked tetrapeptide (A2pm->D-ala) & tetrapeptide corsslinked tetrapeptide (A2pm->D-ala)) (middle of chain)  (periplasm)
   Genes: k141_1188_155 or k141_1622_231 or k141_1709_85 or k141_2357_121 or k141_827_100 or k141_928_48

Genes: k141_2383_259, k141_2383_322, k141_270_143, k141_827_97, k141_2109_58, k141_629_292, k141_1188_155, k141_1622_231, k141_1709_85, k141_2357_121, k141_827_100, k141_928_48, k141_123_87, k141_1622_238, k141_928_73, k141_1188_258, k141_123_42, k141_2383_264, k141_1709_59